Metabolic pathways - Rippkaea orientalis PCC 8802 (part 1 of 7)
KEGG pathway cyh01100
Organism: Rippkaea orientalis PCC 8802 (Prokaryotes > Bacteria > Cyanobacteriota > Rippkaea)
Genes are placed on KEGG's reference pathway by orthology. The organism may not use every step.
Class: Pathway map

## Fatty acid biosynthesis, elongation (module M00083, complete in this genome)
Step 1: Acetyl-[acyl-carrier protein] + Malonyl-[acyl-carrier protein] <=> Acetoacetyl-[acp]. Acetyl-[acyl-carrier protein] + Malonyl-[acyl-carrier protein] <=> Acetoacetyl-[acp] + CO2 + Acyl-carrier protein (R04355, EC 2.3.1.179). Catalysed by 3-oxoacyl-[acyl-carrier-protein] synthase II: Cyan8802_1206, Cyan8802_2873.
Step 2: Acetoacetyl-[acp] <=> (3R)-3-Hydroxybutanoyl-[acyl-carrier protein]. (3R)-3-Hydroxybutanoyl-[acyl-carrier protein] + NADP+ <=> Acetoacetyl-[acp] + NADPH + H+ (R04533, EC 1.1.1.100). Catalysed by 3-oxoacyl-[acyl-carrier protein] reductase: Cyan8802_1643, Cyan8802_4325.
Step 3: (3R)-3-Hydroxybutanoyl-[acyl-carrier protein] <=> But-2-enoyl-[acyl-carrier protein]. (3R)-3-Hydroxybutanoyl-[acyl-carrier protein] <=> But-2-enoyl-[acyl-carrier protein] + H2O (R04428, EC 4.2.1.59). Catalysed by 3-hydroxyacyl-[acyl-carrier-protein] dehydratase: Cyan8802_1975.
Step 4: But-2-enoyl-[acyl-carrier protein] <=> Butyryl-[acp]. Butyryl-[acp] + NAD+ <=> But-2-enoyl-[acyl-carrier protein] + NADH + H+ (R04429, EC 1.3.1.9). Catalysed by enoyl-[acyl-carrier protein] reductase I: Cyan8802_2081. Alternatively: Butyryl-[acp] + NADP+ <=> But-2-enoyl-[acyl-carrier protein] + NADPH + H+ (R04430, EC 1.3.1.10). Catalysed by enoyl-[acyl-carrier protein] reductase I: Cyan8802_2081.
Step 5: Butyryl-[acp] + Malonyl-[acyl-carrier protein] <=> 3-Oxohexanoyl-[acp]. Butyryl-[acp] + Malonyl-[acyl-carrier protein] <=> 3-Oxohexanoyl-[acp] + CO2 + Acyl-carrier protein (R04952, EC 2.3.1.179). Catalysed by 3-oxoacyl-[acyl-carrier-protein] synthase II: Cyan8802_1206, Cyan8802_2873.
Step 6: 3-Oxohexanoyl-[acp] <=> (3R)-3-Hydroxyhexanoyl-[acyl-carrier protein]. (3R)-3-Hydroxyhexanoyl-[acyl-carrier protein] + NADP+ <=> 3-Oxohexanoyl-[acp] + NADPH + H+ (R04953, EC 1.1.1.100). Catalysed by 3-oxoacyl-[acyl-carrier protein] reductase: Cyan8802_1643, Cyan8802_4325.
Step 7: (3R)-3-Hydroxyhexanoyl-[acyl-carrier protein] <=> trans-Hex-2-enoyl-[acp]. (3R)-3-Hydroxyhexanoyl-[acyl-carrier protein] <=> trans-Hex-2-enoyl-[acp] + H2O (R04954, EC 4.2.1.59). Catalysed by 3-hydroxyacyl-[acyl-carrier-protein] dehydratase: Cyan8802_1975.
Step 8: trans-Hex-2-enoyl-[acp] <=> Hexanoyl-[acp]. Hexanoyl-[acp] + NAD+ <=> trans-Hex-2-enoyl-[acp] + NADH + H+ (R04955, EC 1.3.1.9). Catalysed by enoyl-[acyl-carrier protein] reductase I: Cyan8802_2081. Alternatively: Hexanoyl-[acp] + NADP+ <=> trans-Hex-2-enoyl-[acp] + NADPH + H+ (R04956, EC 1.3.1.10). Catalysed by enoyl-[acyl-carrier protein] reductase I: Cyan8802_2081.
Step 9: Hexanoyl-[acp] + Malonyl-[acyl-carrier protein] <=> 3-Oxooctanoyl-[acp]. Hexanoyl-[acp] + Malonyl-[acyl-carrier protein] <=> 3-Oxooctanoyl-[acp] + CO2 + Acyl-carrier protein (R04957, EC 2.3.1.179). Catalysed by 3-oxoacyl-[acyl-carrier-protein] synthase II: Cyan8802_1206, Cyan8802_2873.
Step 10: 3-Oxooctanoyl-[acp] <=> (3R)-3-Hydroxyoctanoyl-[acyl-carrier protein]. (3R)-3-Hydroxyoctanoyl-[acyl-carrier protein] + NADP+ <=> 3-Oxooctanoyl-[acp] + NADPH + H+ (R04536, EC 1.1.1.100). Catalysed by 3-oxoacyl-[acyl-carrier protein] reductase: Cyan8802_1643, Cyan8802_4325.
Step 11: (3R)-3-Hydroxyoctanoyl-[acyl-carrier protein] <=> trans-Oct-2-enoyl-[acp]. (3R)-3-Hydroxyoctanoyl-[acyl-carrier protein] <=> trans-Oct-2-enoyl-[acp] + H2O (R04537, EC 4.2.1.59). Catalysed by 3-hydroxyacyl-[acyl-carrier-protein] dehydratase: Cyan8802_1975.
Step 12: trans-Oct-2-enoyl-[acp] <=> Octanoyl-[acp]. Octanoyl-[acp] + NAD+ <=> trans-Oct-2-enoyl-[acp] + NADH + H+ (R04958, EC 1.3.1.9). Catalysed by enoyl-[acyl-carrier protein] reductase I: Cyan8802_2081. Alternatively: Octanoyl-[acp] + NADP+ <=> trans-Oct-2-enoyl-[acp] + NADPH + H+ (R04959, EC 1.3.1.10). Catalysed by enoyl-[acyl-carrier protein] reductase I: Cyan8802_2081.
Step 13: Octanoyl-[acp] + Malonyl-[acyl-carrier protein] <=> 3-Oxodecanoyl-[acp]. Octanoyl-[acp] + Malonyl-[acyl-carrier protein] <=> 3-Oxodecanoyl-[acp] + CO2 + Acyl-carrier protein (R04960, EC 2.3.1.179). Catalysed by 3-oxoacyl-[acyl-carrier-protein] synthase II: Cyan8802_1206, Cyan8802_2873.
Step 14: 3-Oxodecanoyl-[acp] <=> (3R)-3-Hydroxydecanoyl-[acyl-carrier protein]. (3R)-3-Hydroxydecanoyl-[acyl-carrier protein] + NADP+ <=> 3-Oxodecanoyl-[acp] + NADPH (R04534, EC 1.1.1.100). Catalysed by 3-oxoacyl-[acyl-carrier protein] reductase: Cyan8802_1643, Cyan8802_4325.
Step 15: (3R)-3-Hydroxydecanoyl-[acyl-carrier protein] <=> trans-Dec-2-enoyl-[acp]. (3R)-3-Hydroxydecanoyl-[acyl-carrier protein] <=> trans-Dec-2-enoyl-[acp] + H2O (R04535, EC 4.2.1.59). Catalysed by 3-hydroxyacyl-[acyl-carrier-protein] dehydratase: Cyan8802_1975.
Step 16: trans-Dec-2-enoyl-[acp] <=> Decanoyl-[acp]. Decanoyl-[acp] + NAD+ <=> trans-Dec-2-enoyl-[acp] + NADH + H+ (R04961, EC 1.3.1.9). Catalysed by enoyl-[acyl-carrier protein] reductase I: Cyan8802_2081. Alternatively: Decanoyl-[acp] + NADP+ <=> trans-Dec-2-enoyl-[acp] + NADPH + H+ (R04962, EC 1.3.1.10). Catalysed by enoyl-[acyl-carrier protein] reductase I: Cyan8802_2081.
Step 17: Decanoyl-[acp] + Malonyl-[acyl-carrier protein] <=> 3-Oxododecanoyl-[acp]. Decanoyl-[acp] + Malonyl-[acyl-carrier protein] <=> 3-Oxododecanoyl-[acp] + CO2 + Acyl-carrier protein (R04963, EC 2.3.1.179). Catalysed by 3-oxoacyl-[acyl-carrier-protein] synthase II: Cyan8802_1206, Cyan8802_2873.
Step 18: 3-Oxododecanoyl-[acp] <=> (3R)-3-Hydroxydodecanoyl-[acyl-carrier protein]. (3R)-3-Hydroxydodecanoyl-[acyl-carrier protein] + NADP+ <=> 3-Oxododecanoyl-[acp] + NADPH + H+ (R04964, EC 1.1.1.100). Catalysed by 3-oxoacyl-[acyl-carrier protein] reductase: Cyan8802_1643, Cyan8802_4325.
Step 19: (3R)-3-Hydroxydodecanoyl-[acyl-carrier protein] <=> trans-Dodec-2-enoyl-[acp]. (3R)-3-Hydroxydodecanoyl-[acyl-carrier protein] <=> trans-Dodec-2-enoyl-[acp] + H2O (R04965, EC 4.2.1.59). Catalysed by 3-hydroxyacyl-[acyl-carrier-protein] dehydratase: Cyan8802_1975.
Step 20: trans-Dodec-2-enoyl-[acp] <=> Dodecanoyl-[acyl-carrier protein]. Dodecanoyl-[acyl-carrier protein] + NAD+ <=> trans-Dodec-2-enoyl-[acp] + NADH + H+ (R04724, EC 1.3.1.9). Catalysed by enoyl-[acyl-carrier protein] reductase I: Cyan8802_2081. Alternatively: Dodecanoyl-[acyl-carrier protein] + NADP+ <=> trans-Dodec-2-enoyl-[acp] + NADPH + H+ (R04725, EC 1.3.1.10). Catalysed by enoyl-[acyl-carrier protein] reductase I: Cyan8802_2081.
Step 21: Dodecanoyl-[acyl-carrier protein] + Malonyl-[acyl-carrier protein] <=> 3-Oxotetradecanoyl-[acp]. Dodecanoyl-[acyl-carrier protein] + Malonyl-[acyl-carrier protein] <=> 3-Oxotetradecanoyl-[acp] + CO2 + Acyl-carrier protein (R04726, EC 2.3.1.179). Catalysed by 3-oxoacyl-[acyl-carrier-protein] synthase II: Cyan8802_1206, Cyan8802_2873.
Step 22: 3-Oxotetradecanoyl-[acp] <=> (3R)-3-Hydroxytetradecanoyl-[acyl-carrier protein]. (3R)-3-Hydroxytetradecanoyl-[acyl-carrier protein] + NADP+ <=> 3-Oxotetradecanoyl-[acp] + NADPH + H+ (R04566, EC 1.1.1.100). Catalysed by 3-oxoacyl-[acyl-carrier protein] reductase: Cyan8802_1643, Cyan8802_4325.
Step 23: (3R)-3-Hydroxytetradecanoyl-[acyl-carrier protein] <=> trans-Tetradec-2-enoyl-[acp]. (3R)-3-Hydroxytetradecanoyl-[acyl-carrier protein] <=> trans-Tetradec-2-enoyl-[acp] + H2O (R04568, EC 4.2.1.59). Catalysed by 3-hydroxyacyl-[acyl-carrier-protein] dehydratase: Cyan8802_1975.
Step 24: trans-Tetradec-2-enoyl-[acp] <=> Tetradecanoyl-[acp]. Tetradecanoyl-[acp] + NAD+ <=> trans-Tetradec-2-enoyl-[acp] + NADH + H+ (R04966, EC 1.3.1.9). Catalysed by enoyl-[acyl-carrier protein] reductase I: Cyan8802_2081. Alternatively: Tetradecanoyl-[acp] + NADP+ <=> trans-Tetradec-2-enoyl-[acp] + NADPH + H+ (R04967, EC 1.3.1.10). Catalysed by enoyl-[acyl-carrier protein] reductase I: Cyan8802_2081.
Step 25: Tetradecanoyl-[acp] + Malonyl-[acyl-carrier protein] <=> 3-Oxohexadecanoyl-[acp]. Tetradecanoyl-[acp] + Malonyl-[acyl-carrier protein] <=> 3-Oxohexadecanoyl-[acp] + CO2 + Acyl-carrier protein (R04968, EC 2.3.1.179). Catalysed by 3-oxoacyl-[acyl-carrier-protein] synthase II: Cyan8802_1206, Cyan8802_2873.
Step 26: 3-Oxohexadecanoyl-[acp] <=> (3R)-3-Hydroxypalmitoyl-[acyl-carrier protein]. (3R)-3-Hydroxypalmitoyl-[acyl-carrier protein] + NADP+ <=> 3-Oxohexadecanoyl-[acp] + NADPH + H+ (R04543, EC 1.1.1.100). Catalysed by 3-oxoacyl-[acyl-carrier protein] reductase: Cyan8802_1643, Cyan8802_4325.
Step 27: (3R)-3-Hydroxypalmitoyl-[acyl-carrier protein] <=> trans-Hexadec-2-enoyl-[acp]. (3R)-3-Hydroxypalmitoyl-[acyl-carrier protein] <=> trans-Hexadec-2-enoyl-[acp] + H2O (R04544, EC 4.2.1.59). Catalysed by 3-hydroxyacyl-[acyl-carrier-protein] dehydratase: Cyan8802_1975.
Step 28: trans-Hexadec-2-enoyl-[acp] <=> Hexadecanoyl-[acp]. Hexadecanoyl-[acp] + NAD+ <=> trans-Hexadec-2-enoyl-[acp] + NADH + H+ (R04969, EC 1.3.1.9). Catalysed by enoyl-[acyl-carrier protein] reductase I: Cyan8802_2081. Alternatively: Hexadecanoyl-[acp] + NADP+ <=> trans-Hexadec-2-enoyl-[acp] + NADPH + H+ (R04970, EC 1.3.1.10). Catalysed by enoyl-[acyl-carrier protein] reductase I: Cyan8802_2081.

## Reductive pentose phosphate cycle (Calvin cycle) (module M00165, complete in this genome)
Step 1: CO2 + D-Ribulose 1,5-bisphosphate <=> 3-Phospho-D-glycerate. D-Ribulose 1,5-bisphosphate + CO2 + H2O <=> 2 3-Phospho-D-glycerate (R00024, EC 4.1.1.39). Catalysed by ribulose-bisphosphate carboxylase large chain: Cyan8802_1628; ribulose-bisphosphate carboxylase small chain: Cyan8802_1630.
Step 2: 3-Phospho-D-glycerate <=> 3-Phospho-D-glyceroyl phosphate. ATP + 3-Phospho-D-glycerate <=> ADP + 3-Phospho-D-glyceroyl phosphate (R01512, EC 2.7.2.3). Catalysed by phosphoglycerate kinase: Cyan8802_4417.
Step 3: 3-Phospho-D-glyceroyl phosphate <=> D-Glyceraldehyde 3-phosphate. D-Glyceraldehyde 3-phosphate + Orthophosphate + NAD+ <=> 3-Phospho-D-glyceroyl phosphate + NADH + H+ (R01061, EC 1.2.1.12, 1.2.1.59). Catalysed by glyceraldehyde 3-phosphate dehydrogenase (phosphorylating): Cyan8802_1697; glyceraldehyde-3-phosphate dehydrogenase (NAD(P)+) (phosphorylating): Cyan8802_3549. Alternatively: D-Glyceraldehyde 3-phosphate + Orthophosphate + NADP+ <=> 3-Phospho-D-glyceroyl phosphate + NADPH + H+ (R01063, EC 1.2.1.59). Catalysed by glyceraldehyde-3-phosphate dehydrogenase (NAD(P)+) (phosphorylating): Cyan8802_3549.
Step 4: D-Glyceraldehyde 3-phosphate <=> Glycerone phosphate (R01015, EC 5.3.1.1). Catalysed by triosephosphate isomerase (TIM): Cyan8802_2499.
Step 5: D-Glyceraldehyde 3-phosphate + Glycerone phosphate <=> D-Fructose 1,6-bisphosphate. D-Fructose 1,6-bisphosphate <=> Glycerone phosphate + D-Glyceraldehyde 3-phosphate (R01068, EC 4.1.2.13). Catalysed by fructose-bisphosphate aldolase, class II: Cyan8802_0994.
Step 6: D-Fructose 1,6-bisphosphate <=> D-Fructose 6-phosphate. D-Fructose 1,6-bisphosphate + H2O <=> D-Fructose 6-phosphate + Orthophosphate (R00762, EC 3.1.3.11). Catalysed by fructose-1,6-bisphosphatase I: Cyan8802_0441; fructose-1,6-bisphosphatase II / sedoheptulose-1,7-bisphosphatase: Cyan8802_2468.
Step 7: D-Fructose 6-phosphate + D-Glyceraldehyde 3-phosphate <=> D-Erythrose 4-phosphate + D-Xylulose 5-phosphate (R01067, EC 2.2.1.1). Catalysed by transketolase: Cyan8802_0870.
Step 8: D-Erythrose 4-phosphate + Glycerone phosphate <=> Sedoheptulose 1,7-bisphosphate. Sedoheptulose 1,7-bisphosphate <=> Glycerone phosphate + D-Erythrose 4-phosphate (R01829, EC 4.1.2.13). Catalysed by fructose-bisphosphate aldolase, class II: Cyan8802_0994.
Step 9: From the product of step 7: D-Erythrose 4-phosphate + D-Fructose 6-phosphate <=> Sedoheptulose 7-phosphate + D-Glyceraldehyde 3-phosphate. Sedoheptulose 7-phosphate + D-Glyceraldehyde 3-phosphate <=> D-Erythrose 4-phosphate + D-Fructose 6-phosphate (R08575, EC 2.2.1.2). Catalysed by transaldolase: Cyan8802_2163.
Step 10: From the product of step 8: Sedoheptulose 1,7-bisphosphate <=> Sedoheptulose 7-phosphate. Sedoheptulose 1,7-bisphosphate + H2O <=> Sedoheptulose 7-phosphate + Orthophosphate (R01845, EC 3.1.3.11, 3.1.3.37). Catalysed by fructose-1,6-bisphosphatase II / sedoheptulose-1,7-bisphosphatase: Cyan8802_2468.
Step 11: Sedoheptulose 7-phosphate + D-Glyceraldehyde 3-phosphate <=> D-Ribose 5-phosphate + D-Xylulose 5-phosphate (R01641, EC 2.2.1.1). Catalysed by transketolase: Cyan8802_0870.
Step 12: D-Ribose 5-phosphate <=> D-Ribulose 5-phosphate (R01056, EC 5.3.1.6). Catalysed by ribose 5-phosphate isomerase A: Cyan8802_4323.
Step 13: From the product of step 11: D-Xylulose 5-phosphate <=> D-Ribulose 5-phosphate. D-Ribulose 5-phosphate <=> D-Xylulose 5-phosphate (R01529, EC 5.1.3.1). Catalysed by ribulose-phosphate 3-epimerase: Cyan8802_1646.
Step 14: D-Ribulose 5-phosphate <=> D-Ribulose 1,5-bisphosphate. ATP + D-Ribulose 5-phosphate <=> ADP + D-Ribulose 1,5-bisphosphate (R01523, EC 2.7.1.19). Catalysed by phosphoribulokinase: Cyan8802_3980.

## Pentose phosphate pathway (Pentose phosphate cycle) (module M00004, complete in this genome)
Step 1: beta-D-Glucose 6-phosphate <=> D-Glucono-1,5-lactone 6-phosphate. beta-D-Glucose 6-phosphate + NADP+ <=> D-Glucono-1,5-lactone 6-phosphate + NADPH + H+ (R02736, EC 1.1.1.363, 1.1.1.49). Catalysed by glucose-6-phosphate 1-dehydrogenase: Cyan8802_3858. Alternatively: beta-D-Glucose 6-phosphate + NAD+ <=> D-Glucono-1,5-lactone 6-phosphate + NADH + H+ (R10907, EC 1.1.1.363). Catalysed by glucose-6-phosphate 1-dehydrogenase: Cyan8802_3858.
Step 2: D-Glucono-1,5-lactone 6-phosphate <=> 6-Phospho-D-gluconate. D-Glucono-1,5-lactone 6-phosphate + H2O <=> 6-Phospho-D-gluconate (R02035, EC 3.1.1.31). Catalysed by 6-phosphogluconolactonase: Cyan8802_1481.
Step 3: 6-Phospho-D-gluconate <=> D-Ribulose 5-phosphate. 6-Phospho-D-gluconate + NADP+ <=> D-Ribulose 5-phosphate + CO2 + NADPH + H+ (R01528, EC 1.1.1.44). Catalysed by 6-phosphogluconate dehydrogenase: Cyan8802_2309. Alternatively: 6-Phospho-D-gluconate + NAD+ <=> D-Ribulose 5-phosphate + CO2 + NADH + H+ (R10221, EC 1.1.1.343). Catalysed by 6-phosphogluconate dehydrogenase: Cyan8802_2309.
Step 4: D-Ribulose 5-phosphate <=> D-Xylulose 5-phosphate. Reaction R01529 (Cyan8802_1646), as in step 13 of module M00165.
Step 5: From the product of step 3: D-Ribulose 5-phosphate <=> D-Ribose 5-phosphate. Reaction R01056 (Cyan8802_4323), as in step 12 of module M00165.
Step 6: D-Ribose 5-phosphate + D-Xylulose 5-phosphate <=> Sedoheptulose 7-phosphate + D-Glyceraldehyde 3-phosphate. Reaction R01641 (Cyan8802_0870), as in step 11 of module M00165.
Step 7: Sedoheptulose 7-phosphate + D-Glyceraldehyde 3-phosphate <=> D-Erythrose 4-phosphate + D-Fructose 6-phosphate. Reaction R08575 (Cyan8802_2163), as in step 9 of module M00165.
Step 8: D-Erythrose 4-phosphate + D-Xylulose 5-phosphate <=> D-Fructose 6-phosphate + D-Glyceraldehyde 3-phosphate. Reaction R01067 (Cyan8802_0870), as in step 7 of module M00165.
Step 9: D-Fructose 6-phosphate <=> alpha-D-Glucose 6-phosphate. alpha-D-Glucose 6-phosphate <=> D-Fructose 6-phosphate (R13199, EC 5.3.1.9). Catalysed by glucose-6-phosphate isomerase: Cyan8802_0452.
Step 10: alpha-D-Glucose 6-phosphate <=> beta-D-Glucose 6-phosphate (R02739, EC 5.3.1.9). Catalysed by glucose-6-phosphate isomerase: Cyan8802_0452.

## Valine/isoleucine biosynthesis, pyruvate => valine / 2-oxobutanoate => isoleucine (module M00019, complete in this genome)
Step 1: Pyruvate <=> (S)-2-Acetolactate. (S)-2-Acetolactate + CO2 <=> 2 Pyruvate (R00226, EC 2.2.1.6). Catalysed by acetolactate synthase I/II/III large subunit: Cyan8802_0929, Cyan8802_4208; acetolactate synthase I/III small subunit: Cyan8802_3652.
Step 2: (S)-2-Acetolactate <=> 3-Hydroxy-3-methyl-2-oxobutanoic acid (R05071, EC 1.1.1.86). Catalysed by ketol-acid reductoisomerase: Cyan8802_1020.
Step 3: 3-Hydroxy-3-methyl-2-oxobutanoic acid => (R)-2,3-Dihydroxy-3-methylbutanoate. (R)-2,3-Dihydroxy-3-methylbutanoate + NADP+ <=> 3-Hydroxy-3-methyl-2-oxobutanoic acid + NADPH + H+ (R04440, EC 1.1.1.86). Catalysed by ketol-acid reductoisomerase: Cyan8802_1020.
* Alternative to steps 2-3: (S)-2-Acetolactate => (R)-2,3-Dihydroxy-3-methylbutanoate. (R)-2,3-Dihydroxy-3-methylbutanoate + NADP+ <=> (S)-2-Acetolactate + NADPH + H+ (R04439, EC 1.1.1.86). Catalysed by ketol-acid reductoisomerase: Cyan8802_1020.
Step 4: (R)-2,3-Dihydroxy-3-methylbutanoate <=> 3-Methyl-2-oxobutanoic acid. (R)-2,3-Dihydroxy-3-methylbutanoate <=> 3-Methyl-2-oxobutanoic acid + H2O (R04441, EC 4.2.1.9). Catalysed by dihydroxy-acid dehydratase: Cyan8802_2999.
Step 5: 3-Methyl-2-oxobutanoic acid <=> L-Valine. L-Valine + 2-Oxoglutarate <=> 3-Methyl-2-oxobutanoic acid + L-Glutamate (R01214, EC 2.6.1.42). Catalysed by branched-chain amino acid aminotransferase: Cyan8802_3298.
Step 6: New starting compound: 2-Oxobutanoate <=> (S)-2-Aceto-2-hydroxybutanoate. Pyruvate + 2-Oxobutanoate <=> (S)-2-Aceto-2-hydroxybutanoate + CO2 (R08648, EC 2.2.1.6). Catalysed by acetolactate synthase I/II/III large subunit: Cyan8802_0929, Cyan8802_4208; acetolactate synthase I/III small subunit: Cyan8802_3652.
Step 7: (S)-2-Aceto-2-hydroxybutanoate <=> (R)-3-Hydroxy-3-methyl-2-oxopentanoate (R05069, EC 1.1.1.86). Catalysed by ketol-acid reductoisomerase: Cyan8802_1020.
Step 8: (R)-3-Hydroxy-3-methyl-2-oxopentanoate => (R)-2,3-Dihydroxy-3-methylpentanoate. (R)-2,3-Dihydroxy-3-methylpentanoate + NADP+ <=> (R)-3-Hydroxy-3-methyl-2-oxopentanoate + NADPH + H+ (R05068, EC 1.1.1.86). Catalysed by ketol-acid reductoisomerase: Cyan8802_1020.
Step 9: (R)-2,3-Dihydroxy-3-methylpentanoate <=> (S)-3-Methyl-2-oxopentanoic acid. (R)-2,3-Dihydroxy-3-methylpentanoate <=> (S)-3-Methyl-2-oxopentanoic acid + H2O (R05070, EC 4.2.1.9). Catalysed by dihydroxy-acid dehydratase: Cyan8802_2999.
Step 10: (S)-3-Methyl-2-oxopentanoic acid <=> L-Isoleucine. L-Isoleucine + 2-Oxoglutarate <=> (S)-3-Methyl-2-oxopentanoic acid + L-Glutamate (R02199, EC 2.6.1.42). Catalysed by branched-chain amino acid aminotransferase: Cyan8802_3298.

## De novo purine biosynthesis, PRPP + glutamine => IMP (module M00048, complete in this genome)
Step 1: 5-Phospho-alpha-D-ribose 1-diphosphate + L-Glutamine <=> 5-Phosphoribosylamine. 5-Phosphoribosylamine + Diphosphate + L-Glutamate <=> L-Glutamine + 5-Phospho-alpha-D-ribose 1-diphosphate + H2O (R01072, EC 2.4.2.14). Catalysed by amidophosphoribosyltransferase: Cyan8802_4217.
Step 2: 5-Phosphoribosylamine <=> 5'-Phosphoribosylglycinamide. ATP + 5-Phosphoribosylamine + Glycine <=> ADP + Orthophosphate + 5'-Phosphoribosylglycinamide (R04144, EC 6.3.4.13). Catalysed by phosphoribosylamine---glycine ligase: Cyan8802_4039.
Step 3: 5'-Phosphoribosylglycinamide <=> 5'-Phosphoribosyl-N-formylglycinamide. 10-Formyltetrahydrofolate + 5'-Phosphoribosylglycinamide <=> Tetrahydrofolate + 5'-Phosphoribosyl-N-formylglycinamide (R04325, EC 2.1.2.2). Catalysed by phosphoribosylglycinamide formyltransferase 1: Cyan8802_1129.
Step 4: 5'-Phosphoribosyl-N-formylglycinamide <=> 2-(Formamido)-N1-(5'-phosphoribosyl)acetamidine. ATP + 5'-Phosphoribosyl-N-formylglycinamide + L-Glutamine + H2O <=> ADP + Orthophosphate + 2-(Formamido)-N1-(5'-phosphoribosyl)acetamidine + L-Glutamate (R04463, EC 6.3.5.3). Catalysed by phosphoribosylformylglycinamidine synthase subunit PurS: Cyan8802_4175; phosphoribosylformylglycinamidine synthase subunit PurQ / glutaminase: Cyan8802_4176; phosphoribosylformylglycinamidine synthase subunit PurL: Cyan8802_3742.
Step 5: 2-(Formamido)-N1-(5'-phosphoribosyl)acetamidine <=> Aminoimidazole ribotide. ATP + 2-(Formamido)-N1-(5'-phosphoribosyl)acetamidine <=> ADP + Orthophosphate + Aminoimidazole ribotide (R04208, EC 6.3.3.1). Catalysed by phosphoribosylformylglycinamidine cyclo-ligase: Cyan8802_2617.
Step 6: Aminoimidazole ribotide <=> 5-Carboxyamino-1-(5-phospho-D-ribosyl)imidazole. ATP + Aminoimidazole ribotide + HCO3- <=> ADP + Orthophosphate + 5-Carboxyamino-1-(5-phospho-D-ribosyl)imidazole (R07404, EC 6.3.4.18). Catalysed by 5-(carboxyamino)imidazole ribonucleotide synthase: Cyan8802_0591.
Step 7: 5-Carboxyamino-1-(5-phospho-D-ribosyl)imidazole <=> 1-(5-Phospho-D-ribosyl)-5-amino-4-imidazolecarboxylate (R07405, EC 5.4.99.18). Catalysed by 5-(carboxyamino)imidazole ribonucleotide mutase: Cyan8802_2954.
Step 8: 1-(5-Phospho-D-ribosyl)-5-amino-4-imidazolecarboxylate <=> 1-(5'-Phosphoribosyl)-5-amino-4-(N-succinocarboxamide)-imidazole. ATP + 1-(5-Phospho-D-ribosyl)-5-amino-4-imidazolecarboxylate + L-Aspartate <=> ADP + Orthophosphate + 1-(5'-Phosphoribosyl)-5-amino-4-(N-succinocarboxamide)-imidazole (R04591, EC 6.3.2.6). Catalysed by phosphoribosylaminoimidazole-succinocarboxamide synthase: Cyan8802_0363.
Step 9: 1-(5'-Phosphoribosyl)-5-amino-4-(N-succinocarboxamide)-imidazole <=> 1-(5'-Phosphoribosyl)-5-amino-4-imidazolecarboxamide. 1-(5'-Phosphoribosyl)-5-amino-4-(N-succinocarboxamide)-imidazole <=> Fumarate + 1-(5'-Phosphoribosyl)-5-amino-4-imidazolecarboxamide (R04559, EC 4.3.2.2). Catalysed by adenylosuccinate lyase: Cyan8802_2587.
Step 10: 1-(5'-Phosphoribosyl)-5-amino-4-imidazolecarboxamide <=> 1-(5'-Phosphoribosyl)-5-formamido-4-imidazolecarboxamide. 10-Formyltetrahydrofolate + 1-(5'-Phosphoribosyl)-5-amino-4-imidazolecarboxamide <=> Tetrahydrofolate + 1-(5'-Phosphoribosyl)-5-formamido-4-imidazolecarboxamide (R04560, EC 2.1.2.3). Catalysed by phosphoribosylaminoimidazolecarboxamide formyltransferase / IMP cyclohydrolase: Cyan8802_1344.
Step 11: 1-(5'-Phosphoribosyl)-5-formamido-4-imidazolecarboxamide <=> IMP. IMP + H2O <=> 1-(5'-Phosphoribosyl)-5-formamido-4-imidazolecarboxamide (R01127, EC 3.5.4.10). Catalysed by phosphoribosylaminoimidazolecarboxamide formyltransferase / IMP cyclohydrolase: Cyan8802_1344.

## Glycolysis (Embden-Meyerhof pathway), glucose => pyruvate (module M00001, complete in this genome)
Step 1: alpha-D-Glucose <=> alpha-D-Glucose 6-phosphate. ATP + alpha-D-Glucose <=> ADP + alpha-D-Glucose 6-phosphate (R01786, EC 2.7.1.2). Catalysed by glucokinase: Cyan8802_3364; glucokinase: Cyan8802_3703.
Step 2: alpha-D-Glucose 6-phosphate <=> D-Fructose 6-phosphate. Reaction R13199 (Cyan8802_0452), as in step 9 of module M00004.
Step 3: D-Fructose 6-phosphate <=> D-Fructose 1,6-bisphosphate. ATP + D-Fructose 6-phosphate <=> ADP + D-Fructose 1,6-bisphosphate (R00756, EC 2.7.1.11). Catalysed by ATP-dependent phosphofructokinase / diphosphate-dependent phosphofructokinase: Cyan8802_0186, Cyan8802_3979.
Step 4: D-Fructose 1,6-bisphosphate <=> Glycerone phosphate + D-Glyceraldehyde 3-phosphate. Reaction R01068 (Cyan8802_0994), as in step 5 of module M00165.
Step 5: Glycerone phosphate <=> D-Glyceraldehyde 3-phosphate. Reaction R01015 (Cyan8802_2499), as in step 4 of module M00165.
Step 6: D-Glyceraldehyde 3-phosphate <=> 3-Phospho-D-glyceroyl phosphate. Reaction R01061 (Cyan8802_1697, Cyan8802_3549), as in step 3 of module M00165. Alternatively: Reaction R01063 (Cyan8802_3549), as in step 3 of module M00165.
Step 7: 3-Phospho-D-glyceroyl phosphate <=> 3-Phospho-D-glycerate. Reaction R01512 (Cyan8802_4417), as in step 2 of module M00165.
Step 8: 3-Phospho-D-glycerate <=> 2-Phospho-D-glycerate. 2-Phospho-D-glycerate <=> 3-Phospho-D-glycerate (R01518, EC 5.4.2.12). Catalysed by 2,3-bisphosphoglycerate-independent phosphoglycerate mutase: Cyan8802_2315.
Step 9: 2-Phospho-D-glycerate <=> Phosphoenolpyruvate. 2-Phospho-D-glycerate <=> Phosphoenolpyruvate + H2O (R00658, EC 4.2.1.11). Catalysed by enolase 1/2/3: Cyan8802_1705.
Step 10: Phosphoenolpyruvate <=> Pyruvate. ATP + Pyruvate <=> ADP + Phosphoenolpyruvate (R00200, EC 2.7.1.40). Catalysed by pyruvate kinase: Cyan8802_2305, Cyan8802_3524.

## Heme biosynthesis, plants and bacteria, glutamate => heme (module M00121, complete in this genome)
Step 1: L-Glutamate <=> L-Glutamyl-tRNA(Glu). tRNA(Glu) + L-Glutamate + ATP <=> L-Glutamyl-tRNA(Glu) + Diphosphate + AMP (R05578, EC 6.1.1.17). Catalysed by glutamyl-tRNA synthetase: Cyan8802_2361.
Step 2: L-Glutamyl-tRNA(Glu) <=> (S)-4-Amino-5-oxopentanoate. L-Glutamyl-tRNA(Glu) + NADPH + H+ <=> (S)-4-Amino-5-oxopentanoate + tRNA(Glu) + NADP+ (R04109, EC 1.2.1.70). Catalysed by glutamyl-tRNA reductase: Cyan8802_2469.
Step 3: (S)-4-Amino-5-oxopentanoate <=> 5-Aminolevulinate. 5-Aminolevulinate <=> (S)-4-Amino-5-oxopentanoate (R02272, EC 5.4.3.8). Catalysed by glutamate-1-semialdehyde 2,1-aminomutase: Cyan8802_2411.
Step 4: 5-Aminolevulinate <=> Porphobilinogen. 2 5-Aminolevulinate <=> Porphobilinogen + 2 H2O (R00036, EC 4.2.1.24). Catalysed by porphobilinogen synthase: Cyan8802_0804, Cyan8802_1584.
Step 5: Porphobilinogen <=> Hydroxymethylbilane. 4 Porphobilinogen + H2O <=> Hydroxymethylbilane + 4 Ammonia (R00084, EC 2.5.1.61). Catalysed by hydroxymethylbilane synthase: Cyan8802_2032.
Step 6: Hydroxymethylbilane <=> Uroporphyrinogen III. Hydroxymethylbilane <=> Uroporphyrinogen III + H2O (R03165, EC 4.2.1.75). Catalysed by uroporphyrinogen III methyltransferase / synthase: Cyan8802_1057.
Step 7: Uroporphyrinogen III <=> Coproporphyrinogen III. Uroporphyrinogen III <=> Coproporphyrinogen III + 4 CO2 (R03197, EC 4.1.1.37). Catalysed by uroporphyrinogen decarboxylase: Cyan8802_3121.
Step 8: Coproporphyrinogen III <=> Protoporphyrinogen IX. Coproporphyrinogen III + Oxygen <=> Protoporphyrinogen IX + 2 CO2 + 2 H2O (R03220, EC 1.3.3.3). Catalysed by coproporphyrinogen III oxidase: Cyan8802_1178. Alternatively: Coproporphyrinogen III + 2 S-Adenosyl-L-methionine <=> Protoporphyrinogen IX + 2 CO2 + 2 L-Methionine + 2 5'-Deoxyadenosine (R06895, EC 1.3.98.3). Catalysed by oxygen-independent coproporphyrinogen III oxidase: Cyan8802_0099.
Step 9: Protoporphyrinogen IX <=> Protoporphyrin. Protoporphyrinogen IX + 3 Acceptor <=> Protoporphyrin + 3 Reduced acceptor (R12605, EC 1.3.99.-). Catalysed by protoporphyrinogen IX oxidase: Cyan8802_0104.
Step 10: Protoporphyrin <=> Heme. Protoporphyrin + Fe2+ <=> Heme + 2 H+ (R00310, EC 4.98.1.1). Catalysed by protoporphyrin/coproporphyrin ferrochelatase: Cyan8802_0327, Cyan8802_1758.

## Lycopene biosynthesis, geranylgeranyl-PP => lycopene (module M00097, complete in this genome)
Step 1: Geranylgeranyl diphosphate <=> Prephytoene diphosphate. 2 Geranylgeranyl diphosphate <=> Diphosphate + Prephytoene diphosphate (R02065, EC 2.5.1.32). Catalysed by 15-cis-phytoene synthase: Cyan8802_0309.
Step 2: Prephytoene diphosphate <=> 15-cis-Phytoene. Prephytoene diphosphate <=> Diphosphate + 15-cis-Phytoene (R04218, EC 2.5.1.32). Catalysed by 15-cis-phytoene synthase: Cyan8802_0309.
Step 3: 15-cis-Phytoene <=> 15,9'-dicis-Phytofluene. 15-cis-Phytoene + Plastoquinone <=> 15,9'-dicis-Phytofluene + Plastoquinol (R09653, EC 1.3.5.5). Catalysed by 15-cis-phytoene desaturase: Cyan8802_0308.
Step 4: 15,9'-dicis-Phytofluene <=> 9,15,9'-tricis-zeta-Carotene. 15,9'-dicis-Phytofluene + Plastoquinone <=> 9,15,9'-tricis-zeta-Carotene + Plastoquinol (R09654, EC 1.3.5.5). Catalysed by 15-cis-phytoene desaturase: Cyan8802_0308.
Step 5: 9,15,9'-tricis-zeta-Carotene <=> 9,9'-dicis-zeta-Carotene (R09655, EC 5.2.1.12). Catalysed by zeta-carotene isomerase: Cyan8802_0483.
Step 6: 9,9'-dicis-zeta-Carotene <=> 7,9,9'-tricis-Neurosporene. 9,9'-dicis-zeta-Carotene + Quinone <=> 7,9,9'-tricis-Neurosporene + Hydroquinone (R09656, EC 1.3.5.6). Catalysed by zeta-carotene desaturase: Cyan8802_2686.
Step 7: 7,9,9'-tricis-Neurosporene <=> 7,9,7',9'-tetracis-Lycopene. 7,9,9'-tricis-Neurosporene + Quinone <=> 7,9,7',9'-tetracis-Lycopene + Hydroquinone (R09658, EC 1.3.5.6). Catalysed by zeta-carotene desaturase: Cyan8802_2686.
Step 8: 7,9,7',9'-tetracis-Lycopene <=> Lycopene (R07512, EC 5.2.1.13). Catalysed by prolycopene isomerase: Cyan8802_1336.
Step 9: From the product of step 2: 15-cis-Phytoene <=> all-trans-Phytofluene. Reaction R09692. No gene is listed for this step.
Step 10: all-trans-Phytofluene <=> all-trans-zeta-Carotene. all-trans-Phytofluene + Acceptor <=> all-trans-zeta-Carotene + Reduced acceptor (R04787, EC 1.3.5.5). Catalysed by 15-cis-phytoene desaturase: Cyan8802_0308.
Step 11: all-trans-zeta-Carotene <=> all-trans-Neurosporene. all-trans-zeta-Carotene + Reduced acceptor + Oxygen <=> all-trans-Neurosporene + 2 H2O + Acceptor (R04798, EC 1.3.5.6). Catalysed by zeta-carotene desaturase: Cyan8802_2686.
Step 12: all-trans-Neurosporene <=> Lycopene. all-trans-Neurosporene + Reduced acceptor + Oxygen <=> Lycopene + Acceptor + 2 H2O (R04800, EC 1.3.5.6). Catalysed by zeta-carotene desaturase: Cyan8802_2686.

## Phylloquinone biosynthesis, chorismate (+ phytyl-PP) => phylloquinol (module M00932, complete in this genome)
Step 1: Chorismate <=> Isochorismate (R01717, EC 5.4.4.2). Catalysed by menaquinone-specific isochorismate synthase: Cyan8802_1547.
Step 2: Isochorismate <=> 2-Succinyl-5-enolpyruvyl-6-hydroxy-3-cyclohexene-1-carboxylate. Isochorismate + 2-Oxoglutarate <=> 2-Succinyl-5-enolpyruvyl-6-hydroxy-3-cyclohexene-1-carboxylate + CO2 (R08165, EC 2.2.1.9). Catalysed by 2-succinyl-5-enolpyruvyl-6-hydroxy-3-cyclohexene-1-carboxylate synthase: Cyan8802_1029.
Step 3: 2-Succinyl-5-enolpyruvyl-6-hydroxy-3-cyclohexene-1-carboxylate <=> (1R,6R)-6-Hydroxy-2-succinylcyclohexa-2,4-diene-1-carboxylate. 2-Succinyl-5-enolpyruvyl-6-hydroxy-3-cyclohexene-1-carboxylate <=> (1R,6R)-6-Hydroxy-2-succinylcyclohexa-2,4-diene-1-carboxylate + Pyruvate (R08166, EC 4.2.99.20). Catalysed by 2-succinyl-6-hydroxy-2,4-cyclohexadiene-1-carboxylate synthase: Cyan8802_2839.
Step 4: (1R,6R)-6-Hydroxy-2-succinylcyclohexa-2,4-diene-1-carboxylate <=> 2-Succinylbenzoate. 2-Succinylbenzoate + H2O <=> (1R,6R)-6-Hydroxy-2-succinylcyclohexa-2,4-diene-1-carboxylate (R04031, EC 4.2.1.113). Catalysed by o-succinylbenzoate synthase: Cyan8802_1236.
Step 5: 2-Succinylbenzoate <=> 2-Succinylbenzoyl-CoA. ATP + 2-Succinylbenzoate + CoA <=> AMP + Diphosphate + 2-Succinylbenzoyl-CoA (R04030, EC 6.2.1.26). Catalysed by o-succinylbenzoate---CoA ligase: Cyan8802_1235.
Step 6: 2-Succinylbenzoyl-CoA <=> 1,4-Dihydroxy-2-naphthoyl-CoA. 2-Succinylbenzoyl-CoA <=> 1,4-Dihydroxy-2-naphthoyl-CoA + H2O (R07263, EC 4.1.3.36). Catalysed by naphthoate synthase: Cyan8802_0255.
Step 7: 1,4-Dihydroxy-2-naphthoyl-CoA <=> 1,4-Dihydroxy-2-naphthoate. 1,4-Dihydroxy-2-naphthoyl-CoA + H2O <=> 1,4-Dihydroxy-2-naphthoate + CoA (R07262, EC 3.1.2.28). Catalysed by 1,4-dihydroxy-2-naphthoyl-CoA hydrolase: Cyan8802_1875.
Step 8: 1,4-Dihydroxy-2-naphthoate <=> 2-Carboxy-1,4-naphthoquinone. Reaction R12254. No gene is listed for this step.
Step 9: 2-Carboxy-1,4-naphthoquinone + Phytyl diphosphate <=> 2-Phytyl-1,4-naphthoquinone. Phytyl diphosphate + 2-Carboxy-1,4-naphthoquinone <=> 2-Phytyl-1,4-naphthoquinone + Diphosphate + CO2 (R12255, EC 2.5.1.130). Catalysed by 2-carboxy-1,4-naphthoquinone phytyltransferase: Cyan8802_1548.
Step 10: 2-Phytyl-1,4-naphthoquinone <=> Demethylphylloquinol. 2-Phytyl-1,4-naphthoquinone + NADPH + H+ <=> Demethylphylloquinol + NADP+ (R11061, EC 1.6.5.12). Catalysed by demethylphylloquinone reductase: Cyan8802_0029, Cyan8802_0708.
